One subsystem of Path2Models BMID000000140876, a genome-scale metabolic model of Amycolatopsis mediterranei S699: 39 reactions and 58 genes.
The model assigns no subsystems; reactions are grouped by the KEGG pathway of their KEGG reaction, so a group may be only a fragment of its pathway. Arrows are two-way because the pipeline did not curate directions.

1. Ectoine hydro-lyase, EC 4.2.1.108
   H2O + ectoine zwitterion <-> N(4)-acetyl-L-2,4-diaminobutyric acid zwitterion  (intracellular)
   Genes: RAM_RS43270 [RAM_44115]

2. L-2,4-diaminobutyrate acetyltransferase, EC 2.3.1.178
   H(+) + CoA + N(4)-acetyl-L-2,4-diaminobutyric acid zwitterion <-> acetyl-CoA(4-) + L-2,4-diazaniumylbutyrate  (intracellular)
   Genes: ectA [RAM_44125]

3. L-2,4-diaminobutyrate:2-oxoglutarate 4-aminotransferase, EC 2.6.1.-, 2.6.1.76
   2-oxoglutarate + L-2,4-diazaniumylbutyrate <-> L-aspartate 4-semialdehyde + L-glutamate  (intracellular)
   Genes: ectB [RAM_44120]

4. L-Aspartate-4-semialdehyde:NADP+ oxidoreductase (phosphorylating), EC 1.2.1.11
   H(+) + 4-phosphonato-L-aspartic acid(2-) + NADPH <-> L-aspartate 4-semialdehyde + NADP(+) + phosphate  (intracellular)
   Genes: RAM_RS44720 [RAM_45570]

5. L-Homoserine:NAD+ oxidoreductase, EC 1.1.1.3
   H(+) + NADH(2-) + L-aspartate 4-semialdehyde <-> L-homoserine zwitterion + NAD(+)  (intracellular)
   Genes: RAM_RS39240 [RAM_40040]

6. ATP:L-homoserine O-phosphotransferase, EC 2.7.1.39
   H(+) + O-phosphonato-L-homoserine(2-) + ADP <-> ATP + L-homoserine zwitterion  (intracellular)
   Genes: thrB [RAM_40030]

7. L-homoserine:NADP+ oxidoreductase, EC 1.1.1.3
   H(+) + L-aspartate 4-semialdehyde + NADPH <-> L-homoserine zwitterion + NADP(+)  (intracellular)
   Genes: RAM_RS39240 [RAM_40040]

8. p-Cumic alcohol:NADP+ oxidoreductase, EC 1.2.1.8
   H2O + betaine aldehyde + NADP(+) <-> 2 H(+) + betaine + NADPH  (intracellular)
   Genes: RAM_RS06045 [RAM_06095] or RAM_RS13185 [RAM_13295] or RAM_RS38065 [RAM_38835]

9. p-cumic alcohol:NAD+ oxidoreductase, EC 1.2.1.3, 1.2.1.8
   H2O + betaine aldehyde + NAD(+) <-> 2 H(+) + NADH(2-) + betaine  (intracellular)
   Genes: RAM_RS06045 [RAM_06095] or RAM_RS13185 [RAM_13295] or RAM_RS38065 [RAM_38835]

10. Trimethylaminoacetate:L-homosysteine S-methyltransferase, EC 2.1.1.5
   homocysteine zwitterion + betaine <-> N,N-dimethylglycine zwitterion + L-methionine zwitterion  (intracellular)
   Genes: RAM_RS01985 [RAM_01990] or metH [RAM_25035] or metH [RAM_26370] or RAM_RS26385 [RAM_26780]

11. 3-Phospho-D-glycerate:NAD+ 2-oxidoreductase, EC 1.1.1.95
   H(+) + NADH(2-) + 3-phospho-hydroxypyruvate <-> 3-phospho-D-glycerate + NAD(+)  (intracellular)
   Genes: serA [RAM_08605]

12. 2-Phospho-D-glycerate 2,3-phosphomutase, EC 5.4.2.1, 5.4.2.4
   3-phospho-D-glycerate <-> 2-phospho-D-glycerate  (intracellular)
   Genes: RAM_RS00915 [RAM_00925] or RAM_RS02335 [RAM_02345] or RAM_RS05915 [RAM_05960] or RAM_RS27710 [RAM_28120] or RAM_RS30670 [RAM_31260] or RAM_RS33650 [RAM_34335] or RAM_RS40125 [RAM_40945] or RAM_RS43745 [RAM_44580]

13. ATP:(R)-glycerate 3-phosphotransferase, EC 2.7.1.31
   H(+) + 3-phospho-D-glycerate + ADP <-> D-glycerate + ATP  (intracellular)
   Genes: RAM_RS09335 [RAM_09385] or RAM_RS23035 [RAM_23365]

14. dihydrolipoylprotein:NAD+ oxidoreductase, EC 1.8.1.4
   H(+) + NADH(2-) + lipoylprotein <-> dihydrolipoylprotein + NAD(+)  (intracellular)
   Genes: RAM_RS04665 [RAM_04690] or RAM_RS10565 [RAM_10650] or lpdA [RAM_11050] or lpdA [RAM_35575]

15. S-aminomethyldihydrolipoylprotein:(6S)-tetrahydrofolate aminomethyltransferase (ammonia-forming), EC 2.1.2.10
   NH4(+) + dihydrolipoylprotein + (6R)-5,10-methylenetetrahydrofolate <-> (6S)-5,6,7,8-tetrahydrofolate + S(8)-aminomethyldihydrolipoylprotein  (intracellular)
   Genes: gcvT [RAM_09205] or RAM_RS09165 [RAM_09215] or glyA [RAM_38815] or RAM_RS44100 [RAM_44940]

16. glycine:lipoylprotein oxidoreductase (decarboxylating and acceptor-aminomethylating), EC 1.4.4.2
   CO(2) + S(8)-aminomethyldihydrolipoylprotein <-> glycine + lipoylprotein  (intracellular)
   Genes: gcvP [RAM_09200] or gcvP [RAM_25370]

17. L-Allothreonine acetaldehyde-lyase, EC 4.1.2.48, 4.1.2.49, 4.1.2.5
   glycine + acetaldehyde <-> L-allothreonine zwitterion  (intracellular)
   Genes: RAM_RS23870 [RAM_24225] or RAM_RS45685 [RAM_46545]

18. L-Arginine:glycine amidinotransferase, EC 2.1.4.1
   L-ornithinium(1+) + guanidinoacetic acid zwitterion <-> glycine + L-argininium(1+)  (intracellular)
   Genes: RAM_RS31385 [RAM_32010]

19. sarcosine:oxygen oxidoreductase (demethylating), EC 1.5.3.1
   H2O + sarcosine + dioxygen <-> hydrogen peroxide + glycine + formaldehyde  (intracellular)
   Genes: RAM_RS38025 [RAM_38795] or RAM_RS38030 [RAM_38800] or RAM_RS38035 [RAM_38805] or RAM_RS38040 [RAM_38810]

20. sarcosine:electron-transfer flavoprotein oxidoreductase (demethylating), EC 1.5.8.3
   H2O + Electron-transferring flavoprotein + sarcosine <-> a reduced electron-transfer flavoprotein + glycine + formaldehyde  (intracellular)
   Genes: RAM_RS38025 [RAM_38795] or RAM_RS38030 [RAM_38800] or RAM_RS38035 [RAM_38805] or RAM_RS38040 [RAM_38810]

21. 5,10-Methylenetetrahydrofolate:glycine hydroxymethyltransferase, EC 2.1.2.1
   (6R)-5,10-methylenetetrahydrofolate + H2O + glycine <-> L-serine + (6S)-5,6,7,8-tetrahydrofolate  (intracellular)
   Genes: RAM_RS09165 [RAM_09215] or glyA [RAM_38815] or RAM_RS44100 [RAM_44940] or gcvT [RAM_09205]

22. L-serine hydro-lyase (adding homocysteine; L-cystathionine-forming), EC 4.2.1.22
   H2O + L-cystathionine dizwitterion <-> homocysteine zwitterion + L-serine  (intracellular)
   Genes: RAM_RS40820 [RAM_41650]

23. O-phospho-L-serine phosphohydrolase, EC 3.1.3.2, 3.1.3.26, 3.1.3.3, 3.1.3.8
   H2O + O-phospho-L-serine <-> L-serine + phosphate  (intracellular)
   Genes: serB [RAM_39705]

24. L-serine ammonia-lyase, EC 4.2.1.13, 4.3.1.15, 4.3.1.17, 4.3.1.19
   NH4(+) + pyruvate <-> L-serine  (intracellular)
   Genes: RAM_RS09175 [RAM_09225] or ilvA [RAM_08300] or RAM_RS16705 [RAM_16880] or RAM_RS29530 [RAM_30110] or ilvA [RAM_41620] or RAM_RS43200 [RAM_44045]

25. CDP-diacylglycerol:L-serine 3-phosphatidyltransferase, EC 2.7.8.8
   H(+) + CMP + 3-sn-phosphatidyl-L-serine <-> a CDP-diacylglycerol + L-serine  (intracellular)
   Genes: pssA [RAM_43960]

26. L-serine hydro-lyase [adding 1-C-(indol-3-yl)glycerol 3-phosphate; L-tryptophan and glyceraldehyde-3-phosphate-forming], EC 4.2.1.20
   H2O + D-glyceraldehyde 3-phosphate + L-tryptophan zwitterion <-> L-serine + (1S,2R)-1-C-(indol-3-yl)glycerol 3-phosphate(2-)  (intracellular)
   Genes: trpB [RAM_11680] or trpA [RAM_11685] or RAM_RS35195 [RAM_35910]

27. L-serine hydro-lyase (adding hydrogen sulfide, L-cysteine-forming), EC 4.2.1.22, 4.4.1.1
   H2O + L-cysteine zwitterion <-> H(+) + L-serine + hydrogen sulfide  (intracellular)
   Genes: RAM_RS40820 [RAM_41650]

28. L-Serine:glyoxylate aminotransferase, EC 2.6.1.45
   L-serine + glyoxylate <-> glycine + 3-hydroxypyruvate  (intracellular)
   Genes: RAM_RS09165 [RAM_09215] or glyA [RAM_38815] or RAM_RS44100 [RAM_44940]

29. L-threonine acetaldehyde-lyase (glycine-forming), EC 4.1.2.48, 4.1.2.5
   glycine + acetaldehyde <-> L-threonine zwitterion  (intracellular)
   Genes: RAM_RS23870 [RAM_24225] or RAM_RS45685 [RAM_46545]

30. L-threonine ammonia-lyase (2-oxobutanoate-forming), EC 4.3.1.19
   NH4(+) + 2-oxobutanoate <-> L-threonine zwitterion  (intracellular)
   Genes: ilvA [RAM_08300] or RAM_RS16705 [RAM_16880] or RAM_RS29530 [RAM_30110] or ilvA [RAM_41620] or RAM_RS43200 [RAM_44045]

31. O-phospho-L-homoserine phosphate-lyase (adding water;L-threonine-forming), EC 4.2.3.1, 4.2.99.2
   O-phosphonato-L-homoserine(2-) + H2O <-> L-threonine zwitterion + phosphate  (intracellular)
   Genes: RAM_RS10205 [RAM_10265] or RAM_RS23105 [RAM_23435] or thrC [RAM_34305] or thrC [RAM_40035]

32. R08557, EC 1.1.1.-, 1.1.1.1, 1.1.99.1
   H(+) + NADH(2-) + betaine aldehyde <-> NAD(+) + choline  (intracellular)
   Genes: betA [RAM_38845]

33. choline:acceptor 1-oxidoreductase, EC 1.1.99.1
   choline + an oxidized electron acceptor <-> AH2 + betaine aldehyde  (intracellular)
   Genes: betA [RAM_38845]

34. R08558, EC 1.1.1.-, 1.1.1.1
   H(+) + betaine aldehyde + NADPH <-> NADP(+) + choline  (intracellular)
   Genes: betA [RAM_38845]

35. 3-Phosphoserine:2-oxoglutarate aminotransferase, EC 2.6.1.52
   2-oxoglutarate + O-phospho-L-serine <-> 3-phospho-hydroxypyruvate + L-glutamate  (intracellular)
   Genes: serC [RAM_43430]

36. L-2,4-diaminobutanoate carboxy-lyase, EC 4.1.1.86
   H(+) + L-2,4-diazaniumylbutyrate <-> CO(2) + propane-1,3-diamine  (intracellular)
   Genes: RAM_RS13565 [RAM_13685]

37. R08050, EC 1.14.11.-
   2-oxoglutarate + ectoine zwitterion + dioxygen <-> 5-hydroxyectoine + CO(2) + succinate(2-)  (intracellular)
   Genes: thpD [RAM_44110]

38. ATP:L-aspartate 4-phosphotransferase, EC 2.7.2.4
   ATP + L-aspartate(1-) <-> 4-phosphonato-L-aspartic acid(2-) + ADP  (intracellular)
   Genes: RAM_RS44725 [RAM_45575]

39. aminoacetone:oxygen oxidoreductase(deaminating), EC 1.4.3.21, 1.4.3.4
   NH4(+) + hydrogen peroxide + methylglyoxal <-> ammonioacetone + H2O + dioxygen  (intracellular)
   Genes: RAM_RS17515 [RAM_17705]

Genes: RAM_RS00915, RAM_RS02335, RAM_RS05915, RAM_RS27710, RAM_RS30670, RAM_RS33650, RAM_RS40125, RAM_RS43745, thpD, RAM_RS43270, ectA, ectB, betA, RAM_RS06045, RAM_RS13185, RAM_RS38065, RAM_RS09335, RAM_RS23035, serA, RAM_RS40820, RAM_RS23870, RAM_RS45685, RAM_RS31385, RAM_RS44725, serC, RAM_RS38025, RAM_RS38030, RAM_RS38035, RAM_RS38040, serB, RAM_RS09165, glyA, RAM_RS44100, gcvT, ilvA, RAM_RS16705, RAM_RS29530, RAM_RS43200, RAM_RS10205, RAM_RS23105, thrC, RAM_RS44720, RAM_RS09175, thrB, gcvP, RAM_RS39240, RAM_RS17515, RAM_RS04665, RAM_RS10565, lpdA, pssA, trpB, trpA, RAM_RS35195, RAM_RS13565, RAM_RS01985, metH, RAM_RS26385

Subsystem: Glycine, serine and threonine metabolism